One subsystem of 76857.9 (emmamglass/PATHGENN), a genome-scale metabolic model of Fusobacterium polymorphum: 6 reactions and 10 genes.
The model file names no subsystems; reactions are grouped by the subsystem or pathway that their identifiers have in BiGG, VMH, KEGG or MetaCyc, so a group may be only a fragment of its pathway.
Identifiers like vei:Veis_0353 are KEGG genes, often of other species, which seem to stand in for this genome's matching genes.

1. Indole Acetamide Hydrolase, EC 3.5.1.4
   Indole-3-acetamide + H2O -> Indoleacetate + NH3  (cytosol)
   Genes: vei:Veis_0353 or lte:JMUB4039_0027 or cad:Curi_c17470 or lagg:B0E33_10030 or fpf:DCC35_10675

2. Indole-3-acetaldehyde:NAD+ oxidoreductase, EC 1.2.1.3
   Indoleacetaldehyde + H2O + NAD <-> NADH + 2 H+ + Indoleacetate  (cytosol)
   Genes: fhw:RN87_05310

3. Acetyl-CoA:aralkylamine N-acetyltransferase, EC 2.3.1.87
   Serotonin + Acetyl-CoA -> N-Acetylserotonin + CoA + H+  (cytosol)
   Genes: eame:GXP68_21665 or ssp:SSP2346

4. 5-Hydroxyindoleacetaldehyde:NAD+ oxidoreductase, EC 1.2.1.3
   5-Hydroxyindoleacetaldehyde + H2O + NAD <-> 5-Hydroxyindoleacetate + NADH + 2 H+  (cytosol)
   Genes: fhw:RN87_05310

5. L-Tryptophan Indole-Lyase (Deaminating; Pyruvate-Forming), EC 4.1.99.1
   L-Tryptophan + H2O <-> indol + NH3 + Pyruvate  (cytosol)
   Genes: fhw:RN87_03445

6. Hydorogen-peroxide:hydrogen-peroxide oxidoreductase, EC 1.11.1.21, 1.11.1.6
   2 3-Hydroxyanthranilate + 4 O2 -> 2 O2- + Cinnavalininate + 2 H2O2 + 2 H+  (cytosol)
   Genes: rsa:RSal33209_0845

Genes: vei:Veis_0353, lte:JMUB4039_0027, cad:Curi_c17470, lagg:B0E33_10030, fpf:DCC35_10675, eame:GXP68_21665, ssp:SSP2346, fhw:RN87_05310, fhw:RN87_03445, rsa:RSal33209_0845

Subsystem: Tryptophan metabolism